RA7 (SystemsBioinformatics/pub-data): pyruvate fermentation to butanol II (engineered)
Organism: Pseudomonas putida KT2440
3 reactions and 5 genes.

- NAD+ + (S)-3-hydroxybutanoyl-CoA ⇌ acetoacetyl-CoA + NADH + H+ in the system. (S)-3-hydroxybutyryl-CoA dehydrogenase;hydroxybutyryl-coA dehydrogenase;(S)-3-hydroxybutanoyl-CoA dehydrogeanse (EC 1.1.1.35), encoded by PP_3755.
- 2 acetyl-CoA ⇌ acetoacetyl-CoA + CoA in the system. acetyl-CoA acetyltransferase;acetyl-CoA C-acetyltransferase;acetoacetyl-CoA beta-ketothiolase;acetoacetyl-CoA thiolase (EC 2.3.1.9), encoded by PP_2215 or PP_3754 or PP_4636.
- (S)-3-hydroxybutanoyl-CoA ⇌ crotonyl-CoA + H2O in the system. (S)-3-hydroxybutanoyl-CoA hydro-lyase (crotonoyl-CoA-forming);3-hydroxybutyryl-CoA dehydratase;crotonase;(S)-3-hydroxybutanoyl-CoA hydratase;crotonyl-CoA hydratase (EC 4.2.1.150), encoded by PP_3732.